Glyoxylate and dicarboxylate metabolism in Saccharomyces cerevisiae S288C
Subsystem of tarmod2 (hongzhonglu/AlphaGEM), a genome-scale metabolic model of Saccharomyces cerevisiae S288C. It holds 10 reactions and 14 genes.

- 2 hydrogen peroxide => 2 H2O + oxygen in the cytosol. catalase (EC 1.11.1.6), encoded by O13289. PMID 3536508. KEGG ID curated (PR #220)
- 2 hydrogen peroxide => 2 H2O + oxygen in the compartment p. catalase (EC 1.11.1.6), encoded by O13289. PMID 9931255.
- formate + NAD => CO2 + NADH in the cytosol. formate dehydrogenase (EC 1.2.1.2), encoded by Q59QN6 or A0A1D8PNS1.
- isocitrate => glyoxylate + succinate in the cytosol. isocitrate lyase (EC 4.1.3.1, 4.1.3.30), encoded by Q59RB8.
- NAD + glycolate <=> glyoxylate + H+ + NADH in the cytosol. Glycolate:NAD+ oxidoreductase (EC 1.1.1.26), encoded by A0A1D8PI81 or Q59P08 or Q59SC0 or Q5ALV4 or A0A1D8PCW3. added after new annotation (PR #142)
- 3-oxalomalate(3-) <=> glyoxylate + oxaloacetate in the cytosol. 3-oxalomalate glyoxylate-lyase (oxaloacetate-forming) (EC 4.1.3.13), no gene assigned. added after the Biolog update (PR #149); rhea:22032;3-oxalomalate(3-)_C Source
- CoA + H+ + 2-hydroxyglutarate <=> glyoxylate + H2O + propionyl-CoA in the cytosol. seed:rxn00681, no gene assigned. metabolites observed in metabolomics data (PR #156) | model.S(400,3932) curated (PR #222) | model.S(601,3932) curated (PR #222) | model.S(610,3932) curated (PR #222)
- glyoxylate + H2O + propionyl-CoA => CoA + H+ + (2R,3S)-3-methylmalate in the cytosol. malate/beta-methylmalate synthase (EC 2.3.3.-), no gene assigned. metabolites observed in metabolomics data (PR #156)
- ATP + CoA + Oxalate <=> AMP + diphosphate + Oxalyl-CoA in the compartment p. oxalate:CoA ligase (AMP-forming) (EC 6.-.-.-), encoded by A0A1D8PJI7 or A0A1D8PKD9 or A0A1D8PHL1 or A0A1D8PU56 or A0A1D8PRJ9. added after new annotation (PR #142)
- H2O + 2-phosphoglycolate => phosphate + glycolate in the cytosol. 2-phosphoglycolate phosphohydrolase (EC 3.1.3.18), no gene assigned. added after the Biolog update (PR #149); rhea:14369;2-phosphoglycolate_P Source